Pathway: Metabolic pathways - Yersinia similis (part 1 of 9)
KEGG pathway ysi01100
Organism: Yersinia similis (Prokaryotes > Bacteria > Enterobacteria > Yersinia)
Projected from a reference pathway through KEGG orthologs, so not all of it need apply to this organism.
Class: Pathway map

[Fatty acid biosynthesis, elongation (module M00083, complete in this genome)]
1. Acetyl-[acyl-carrier protein] + Malonyl-[acyl-carrier protein] <=> Acetoacetyl-[acp]. Acetyl-[acyl-carrier protein] + Malonyl-[acyl-carrier protein] <=> Acetoacetyl-[acp] + CO2 + Acyl-carrier protein (R04355, EC 2.3.1.179, 2.3.1.41). Catalysed by 3-oxoacyl-[acyl-carrier-protein] synthase I: BF17_16825, BF17_22590; 3-oxoacyl-[acyl-carrier-protein] synthase II: BF17_16355, BF17_21735.
2. Acetoacetyl-[acp] <=> (3R)-3-Hydroxybutanoyl-[acyl-carrier protein]. (3R)-3-Hydroxybutanoyl-[acyl-carrier protein] + NADP+ <=> Acetoacetyl-[acp] + NADPH + H+ (R04533, EC 1.1.1.100). Catalysed by 3-oxoacyl-[acyl-carrier protein] reductase: BF17_16830, fabG (BF17_21745).
3. (3R)-3-Hydroxybutanoyl-[acyl-carrier protein] <=> But-2-enoyl-[acyl-carrier protein]. (3R)-3-Hydroxybutanoyl-[acyl-carrier protein] <=> But-2-enoyl-[acyl-carrier protein] + H2O (R04428, EC 4.2.1.59). Catalysed by 3-hydroxyacyl-[acyl-carrier protein] dehydratase / trans-2-decenoyl-[acyl-carrier protein] isomerase: BF17_16365; 3-hydroxyacyl-[acyl-carrier-protein] dehydratase: BF17_01440, BF17_16820.
4. But-2-enoyl-[acyl-carrier protein] <=> Butyryl-[acp]. Butyryl-[acp] + NAD+ <=> But-2-enoyl-[acyl-carrier protein] + NADH + H+ (R04429, EC 1.3.1.9). Catalysed by enoyl-[acyl-carrier protein] reductase / trans-2-enoyl-CoA reductase (NAD+): BF17_07690.
5. Butyryl-[acp] + Malonyl-[acyl-carrier protein] <=> 3-Oxohexanoyl-[acp]. Butyryl-[acp] + Malonyl-[acyl-carrier protein] <=> 3-Oxohexanoyl-[acp] + CO2 + Acyl-carrier protein (R04952, EC 2.3.1.179, 2.3.1.41). Catalysed by 3-oxoacyl-[acyl-carrier-protein] synthase I: BF17_16825, BF17_22590; 3-oxoacyl-[acyl-carrier-protein] synthase II: BF17_16355, BF17_21735.
6. 3-Oxohexanoyl-[acp] <=> (3R)-3-Hydroxyhexanoyl-[acyl-carrier protein]. (3R)-3-Hydroxyhexanoyl-[acyl-carrier protein] + NADP+ <=> 3-Oxohexanoyl-[acp] + NADPH + H+ (R04953, EC 1.1.1.100). Catalysed by 3-oxoacyl-[acyl-carrier protein] reductase: BF17_16830, fabG.
7. (3R)-3-Hydroxyhexanoyl-[acyl-carrier protein] <=> trans-Hex-2-enoyl-[acp]. (3R)-3-Hydroxyhexanoyl-[acyl-carrier protein] <=> trans-Hex-2-enoyl-[acp] + H2O (R04954, EC 4.2.1.59). Catalysed by 3-hydroxyacyl-[acyl-carrier protein] dehydratase / trans-2-decenoyl-[acyl-carrier protein] isomerase: BF17_16365; 3-hydroxyacyl-[acyl-carrier-protein] dehydratase: BF17_01440, BF17_16820.
8. trans-Hex-2-enoyl-[acp] <=> Hexanoyl-[acp]. Hexanoyl-[acp] + NAD+ <=> trans-Hex-2-enoyl-[acp] + NADH + H+ (R04955, EC 1.3.1.9). Catalysed by enoyl-[acyl-carrier protein] reductase / trans-2-enoyl-CoA reductase (NAD+): BF17_07690.
9. Hexanoyl-[acp] + Malonyl-[acyl-carrier protein] <=> 3-Oxooctanoyl-[acp]. Hexanoyl-[acp] + Malonyl-[acyl-carrier protein] <=> 3-Oxooctanoyl-[acp] + CO2 + Acyl-carrier protein (R04957, EC 2.3.1.179, 2.3.1.41). Catalysed by 3-oxoacyl-[acyl-carrier-protein] synthase I: BF17_16825, BF17_22590; 3-oxoacyl-[acyl-carrier-protein] synthase II: BF17_16355, BF17_21735.
10. 3-Oxooctanoyl-[acp] <=> (3R)-3-Hydroxyoctanoyl-[acyl-carrier protein]. (3R)-3-Hydroxyoctanoyl-[acyl-carrier protein] + NADP+ <=> 3-Oxooctanoyl-[acp] + NADPH + H+ (R04536, EC 1.1.1.100). Catalysed by 3-oxoacyl-[acyl-carrier protein] reductase: BF17_16830, fabG.
11. (3R)-3-Hydroxyoctanoyl-[acyl-carrier protein] <=> trans-Oct-2-enoyl-[acp]. (3R)-3-Hydroxyoctanoyl-[acyl-carrier protein] <=> trans-Oct-2-enoyl-[acp] + H2O (R04537, EC 4.2.1.59). Catalysed by 3-hydroxyacyl-[acyl-carrier protein] dehydratase / trans-2-decenoyl-[acyl-carrier protein] isomerase: BF17_16365; 3-hydroxyacyl-[acyl-carrier-protein] dehydratase: BF17_01440, BF17_16820.
12. trans-Oct-2-enoyl-[acp] <=> Octanoyl-[acp]. Octanoyl-[acp] + NAD+ <=> trans-Oct-2-enoyl-[acp] + NADH + H+ (R04958, EC 1.3.1.9). Catalysed by enoyl-[acyl-carrier protein] reductase / trans-2-enoyl-CoA reductase (NAD+): BF17_07690.
13. Octanoyl-[acp] + Malonyl-[acyl-carrier protein] <=> 3-Oxodecanoyl-[acp]. Octanoyl-[acp] + Malonyl-[acyl-carrier protein] <=> 3-Oxodecanoyl-[acp] + CO2 + Acyl-carrier protein (R04960, EC 2.3.1.179, 2.3.1.41). Catalysed by 3-oxoacyl-[acyl-carrier-protein] synthase I: BF17_16825, BF17_22590; 3-oxoacyl-[acyl-carrier-protein] synthase II: BF17_16355, BF17_21735.
14. 3-Oxodecanoyl-[acp] <=> (3R)-3-Hydroxydecanoyl-[acyl-carrier protein]. (3R)-3-Hydroxydecanoyl-[acyl-carrier protein] + NADP+ <=> 3-Oxodecanoyl-[acp] + NADPH (R04534, EC 1.1.1.100). Catalysed by 3-oxoacyl-[acyl-carrier protein] reductase: BF17_16830, fabG.
15. (3R)-3-Hydroxydecanoyl-[acyl-carrier protein] <=> trans-Dec-2-enoyl-[acp]. (3R)-3-Hydroxydecanoyl-[acyl-carrier protein] <=> trans-Dec-2-enoyl-[acp] + H2O (R04535, EC 4.2.1.59). Catalysed by 3-hydroxyacyl-[acyl-carrier protein] dehydratase / trans-2-decenoyl-[acyl-carrier protein] isomerase: BF17_16365; 3-hydroxyacyl-[acyl-carrier-protein] dehydratase: BF17_01440, BF17_16820.
16. trans-Dec-2-enoyl-[acp] <=> Decanoyl-[acp]. Decanoyl-[acp] + NAD+ <=> trans-Dec-2-enoyl-[acp] + NADH + H+ (R04961, EC 1.3.1.9). Catalysed by enoyl-[acyl-carrier protein] reductase / trans-2-enoyl-CoA reductase (NAD+): BF17_07690.
17. Decanoyl-[acp] + Malonyl-[acyl-carrier protein] <=> 3-Oxododecanoyl-[acp]. Decanoyl-[acp] + Malonyl-[acyl-carrier protein] <=> 3-Oxododecanoyl-[acp] + CO2 + Acyl-carrier protein (R04963, EC 2.3.1.179, 2.3.1.41). Catalysed by 3-oxoacyl-[acyl-carrier-protein] synthase I: BF17_16825, BF17_22590; 3-oxoacyl-[acyl-carrier-protein] synthase II: BF17_16355, BF17_21735.
18. 3-Oxododecanoyl-[acp] <=> (3R)-3-Hydroxydodecanoyl-[acyl-carrier protein]. (3R)-3-Hydroxydodecanoyl-[acyl-carrier protein] + NADP+ <=> 3-Oxododecanoyl-[acp] + NADPH + H+ (R04964, EC 1.1.1.100). Catalysed by 3-oxoacyl-[acyl-carrier protein] reductase: BF17_16830, fabG.
19. (3R)-3-Hydroxydodecanoyl-[acyl-carrier protein] <=> trans-Dodec-2-enoyl-[acp]. (3R)-3-Hydroxydodecanoyl-[acyl-carrier protein] <=> trans-Dodec-2-enoyl-[acp] + H2O (R04965, EC 4.2.1.59). Catalysed by 3-hydroxyacyl-[acyl-carrier protein] dehydratase / trans-2-decenoyl-[acyl-carrier protein] isomerase: BF17_16365; 3-hydroxyacyl-[acyl-carrier-protein] dehydratase: BF17_01440, BF17_16820.
20. trans-Dodec-2-enoyl-[acp] <=> Dodecanoyl-[acyl-carrier protein]. Dodecanoyl-[acyl-carrier protein] + NAD+ <=> trans-Dodec-2-enoyl-[acp] + NADH + H+ (R04724, EC 1.3.1.9). Catalysed by enoyl-[acyl-carrier protein] reductase / trans-2-enoyl-CoA reductase (NAD+): BF17_07690.
21. Dodecanoyl-[acyl-carrier protein] + Malonyl-[acyl-carrier protein] <=> 3-Oxotetradecanoyl-[acp]. Dodecanoyl-[acyl-carrier protein] + Malonyl-[acyl-carrier protein] <=> 3-Oxotetradecanoyl-[acp] + CO2 + Acyl-carrier protein (R04726, EC 2.3.1.179, 2.3.1.41). Catalysed by 3-oxoacyl-[acyl-carrier-protein] synthase I: BF17_16825, BF17_22590; 3-oxoacyl-[acyl-carrier-protein] synthase II: BF17_16355, BF17_21735.
22. 3-Oxotetradecanoyl-[acp] <=> (3R)-3-Hydroxytetradecanoyl-[acyl-carrier protein]. (3R)-3-Hydroxytetradecanoyl-[acyl-carrier protein] + NADP+ <=> 3-Oxotetradecanoyl-[acp] + NADPH + H+ (R04566, EC 1.1.1.100). Catalysed by 3-oxoacyl-[acyl-carrier protein] reductase: BF17_16830, fabG.
23. (3R)-3-Hydroxytetradecanoyl-[acyl-carrier protein] <=> trans-Tetradec-2-enoyl-[acp]. (3R)-3-Hydroxytetradecanoyl-[acyl-carrier protein] <=> trans-Tetradec-2-enoyl-[acp] + H2O (R04568, EC 4.2.1.59). Catalysed by 3-hydroxyacyl-[acyl-carrier protein] dehydratase / trans-2-decenoyl-[acyl-carrier protein] isomerase: BF17_16365; 3-hydroxyacyl-[acyl-carrier-protein] dehydratase: BF17_01440, BF17_16820.
24. trans-Tetradec-2-enoyl-[acp] <=> Tetradecanoyl-[acp]. Tetradecanoyl-[acp] + NAD+ <=> trans-Tetradec-2-enoyl-[acp] + NADH + H+ (R04966, EC 1.3.1.9). Catalysed by enoyl-[acyl-carrier protein] reductase / trans-2-enoyl-CoA reductase (NAD+): BF17_07690.
25. Tetradecanoyl-[acp] + Malonyl-[acyl-carrier protein] <=> 3-Oxohexadecanoyl-[acp]. Tetradecanoyl-[acp] + Malonyl-[acyl-carrier protein] <=> 3-Oxohexadecanoyl-[acp] + CO2 + Acyl-carrier protein (R04968, EC 2.3.1.179, 2.3.1.41). Catalysed by 3-oxoacyl-[acyl-carrier-protein] synthase I: BF17_16825, BF17_22590; 3-oxoacyl-[acyl-carrier-protein] synthase II: BF17_16355, BF17_21735.
26. 3-Oxohexadecanoyl-[acp] <=> (3R)-3-Hydroxypalmitoyl-[acyl-carrier protein]. (3R)-3-Hydroxypalmitoyl-[acyl-carrier protein] + NADP+ <=> 3-Oxohexadecanoyl-[acp] + NADPH + H+ (R04543, EC 1.1.1.100). Catalysed by 3-oxoacyl-[acyl-carrier protein] reductase: BF17_16830, fabG.
27. (3R)-3-Hydroxypalmitoyl-[acyl-carrier protein] <=> trans-Hexadec-2-enoyl-[acp]. (3R)-3-Hydroxypalmitoyl-[acyl-carrier protein] <=> trans-Hexadec-2-enoyl-[acp] + H2O (R04544, EC 4.2.1.59). Catalysed by 3-hydroxyacyl-[acyl-carrier protein] dehydratase / trans-2-decenoyl-[acyl-carrier protein] isomerase: BF17_16365; 3-hydroxyacyl-[acyl-carrier-protein] dehydratase: BF17_01440, BF17_16820.
28. trans-Hexadec-2-enoyl-[acp] <=> Hexadecanoyl-[acp]. Hexadecanoyl-[acp] + NAD+ <=> trans-Hexadec-2-enoyl-[acp] + NADH + H+ (R04969, EC 1.3.1.9). Catalysed by enoyl-[acyl-carrier protein] reductase / trans-2-enoyl-CoA reductase (NAD+): BF17_07690.

[beta-Oxidation (module M00087, complete in this genome)]
1. Palmitoyl-CoA <=> trans-Hexadec-2-enoyl-CoA. Palmitoyl-CoA + FAD <=> trans-Hexadec-2-enoyl-CoA + FADH2 (R01279, EC 1.3.99.-). Catalysed by acyl-CoA dehydrogenase: fadE (BF17_12810).
2. trans-Hexadec-2-enoyl-CoA <=> (S)-3-Hydroxyhexadecanoyl-CoA. (S)-3-Hydroxyhexadecanoyl-CoA <=> trans-Hexadec-2-enoyl-CoA + H2O (R04738, EC 4.2.1.17). Catalysed by 3-hydroxyacyl-CoA dehydrogenase / enoyl-CoA hydratase / 3-hydroxybutyryl-CoA epimerase / enoyl-CoA isomerase: fadB (BF17_09385).
3. (S)-3-Hydroxyhexadecanoyl-CoA <=> 3-Oxopalmitoyl-CoA. (S)-3-Hydroxyhexadecanoyl-CoA + NAD+ <=> 3-Oxopalmitoyl-CoA + NADH + H+ (R04737, EC 1.1.1.35). Catalysed by 3-hydroxyacyl-CoA dehydrogenase / enoyl-CoA hydratase / 3-hydroxybutyryl-CoA epimerase / enoyl-CoA isomerase: fadB.
4. 3-Oxopalmitoyl-CoA <=> Tetradecanoyl-CoA + Acetyl-CoA. Tetradecanoyl-CoA + Acetyl-CoA <=> CoA + 3-Oxopalmitoyl-CoA (R03991, EC 2.3.1.16). Catalysed by acetyl-CoA acyltransferase: fadA (BF17_09380), BF17_22655.
5. Tetradecanoyl-CoA <=> trans-Tetradec-2-enoyl-CoA. Tetradecanoyl-CoA + FAD <=> trans-Tetradec-2-enoyl-CoA + FADH2 (R03990, EC 1.3.99.-). Catalysed by acyl-CoA dehydrogenase: fadE.
6. trans-Tetradec-2-enoyl-CoA <=> (S)-3-Hydroxytetradecanoyl-CoA. (S)-3-Hydroxytetradecanoyl-CoA <=> trans-Tetradec-2-enoyl-CoA + H2O (R04740, EC 4.2.1.17). Catalysed by 3-hydroxyacyl-CoA dehydrogenase / enoyl-CoA hydratase / 3-hydroxybutyryl-CoA epimerase / enoyl-CoA isomerase: fadB.
7. (S)-3-Hydroxytetradecanoyl-CoA <=> 3-Oxotetradecanoyl-CoA. (S)-3-Hydroxytetradecanoyl-CoA + NAD+ <=> 3-Oxotetradecanoyl-CoA + NADH (R04739, EC 1.1.1.35). Catalysed by 3-hydroxyacyl-CoA dehydrogenase / enoyl-CoA hydratase / 3-hydroxybutyryl-CoA epimerase / enoyl-CoA isomerase: fadB.
8. 3-Oxotetradecanoyl-CoA <=> Lauroyl-CoA + Acetyl-CoA. Lauroyl-CoA + Acetyl-CoA <=> CoA + 3-Oxotetradecanoyl-CoA (R03858, EC 2.3.1.16). Catalysed by acetyl-CoA acyltransferase: fadA, BF17_22655.
9. Lauroyl-CoA <=> 2-trans-Dodecenoyl-CoA. Lauroyl-CoA + FAD <=> 2-trans-Dodecenoyl-CoA + FADH2 (R03857, EC 1.3.99.-). Catalysed by acyl-CoA dehydrogenase: fadE.
10. 2-trans-Dodecenoyl-CoA <=> (S)-3-Hydroxydodecanoyl-CoA. (S)-3-Hydroxydodecanoyl-CoA <=> 2-trans-Dodecenoyl-CoA + H2O (R04170, EC 4.2.1.17). Catalysed by 3-hydroxyacyl-CoA dehydrogenase / enoyl-CoA hydratase / 3-hydroxybutyryl-CoA epimerase / enoyl-CoA isomerase: fadB.
11. (S)-3-Hydroxydodecanoyl-CoA <=> 3-Oxododecanoyl-CoA. (S)-3-Hydroxydodecanoyl-CoA + NAD+ <=> 3-Oxododecanoyl-CoA + NADH + H+ (R04741, EC 1.1.1.35). Catalysed by 3-hydroxyacyl-CoA dehydrogenase / enoyl-CoA hydratase / 3-hydroxybutyryl-CoA epimerase / enoyl-CoA isomerase: fadB.
12. 3-Oxododecanoyl-CoA <=> Decanoyl-CoA + Acetyl-CoA. Decanoyl-CoA + Acetyl-CoA <=> CoA + 3-Oxododecanoyl-CoA (R04742, EC 2.3.1.16). Catalysed by acetyl-CoA acyltransferase: fadA, BF17_22655.
13. Decanoyl-CoA <=> trans-Dec-2-enoyl-CoA. Decanoyl-CoA + FAD <=> trans-Dec-2-enoyl-CoA + FADH2 (R04754, EC 1.3.99.-). Catalysed by acyl-CoA dehydrogenase: fadE.
14. trans-Dec-2-enoyl-CoA <=> (S)-Hydroxydecanoyl-CoA. (S)-Hydroxydecanoyl-CoA <=> trans-Dec-2-enoyl-CoA + H2O (R04744, EC 4.2.1.17). Catalysed by 3-hydroxyacyl-CoA dehydrogenase / enoyl-CoA hydratase / 3-hydroxybutyryl-CoA epimerase / enoyl-CoA isomerase: fadB.
15. (S)-Hydroxydecanoyl-CoA <=> 3-Oxodecanoyl-CoA. Reaction R04743. No gene is listed for this step.
16. 3-Oxodecanoyl-CoA <=> Octanoyl-CoA + Acetyl-CoA. Octanoyl-CoA + Acetyl-CoA <=> CoA + 3-Oxodecanoyl-CoA (R03778, EC 2.3.1.16). Catalysed by acetyl-CoA acyltransferase: fadA, BF17_22655.
17. Octanoyl-CoA <=> trans-Oct-2-enoyl-CoA. Octanoyl-CoA + FAD <=> trans-Oct-2-enoyl-CoA + FADH2 (R03777, EC 1.3.99.-). Catalysed by acyl-CoA dehydrogenase: fadE.
18. trans-Oct-2-enoyl-CoA <=> (S)-3-Hydroxyoctanoyl-CoA. (S)-3-Hydroxyoctanoyl-CoA <=> trans-Oct-2-enoyl-CoA + H2O (R04746, EC 4.2.1.17). Catalysed by 3-hydroxyacyl-CoA dehydrogenase / enoyl-CoA hydratase / 3-hydroxybutyryl-CoA epimerase / enoyl-CoA isomerase: fadB.
19. (S)-3-Hydroxyoctanoyl-CoA <=> 3-Oxooctanoyl-CoA. (S)-3-Hydroxyoctanoyl-CoA + NAD+ <=> 3-Oxooctanoyl-CoA + NADH + H+ (R04745, EC 1.1.1.35). Catalysed by 3-hydroxyacyl-CoA dehydrogenase / enoyl-CoA hydratase / 3-hydroxybutyryl-CoA epimerase / enoyl-CoA isomerase: fadB.
20. 3-Oxooctanoyl-CoA <=> Hexanoyl-CoA + Acetyl-CoA. Hexanoyl-CoA + Acetyl-CoA <=> CoA + 3-Oxooctanoyl-CoA (R04747, EC 2.3.1.16). Catalysed by acetyl-CoA acyltransferase: fadA, BF17_22655.
21. Hexanoyl-CoA <=> trans-Hex-2-enoyl-CoA. Hexanoyl-CoA + FAD <=> trans-Hex-2-enoyl-CoA + FADH2 (R04751, EC 1.3.99.-). Catalysed by acyl-CoA dehydrogenase: fadE.
22. trans-Hex-2-enoyl-CoA <=> (S)-Hydroxyhexanoyl-CoA. (S)-Hydroxyhexanoyl-CoA <=> trans-Hex-2-enoyl-CoA + H2O (R04749, EC 4.2.1.17). Catalysed by 3-hydroxyacyl-CoA dehydrogenase / enoyl-CoA hydratase / 3-hydroxybutyryl-CoA epimerase / enoyl-CoA isomerase: fadB.
23. (S)-Hydroxyhexanoyl-CoA <=> 3-Oxohexanoyl-CoA. (S)-Hydroxyhexanoyl-CoA + NAD+ <=> 3-Oxohexanoyl-CoA + NADH + H+ (R04748, EC 1.1.1.35). Catalysed by 3-hydroxyacyl-CoA dehydrogenase / enoyl-CoA hydratase / 3-hydroxybutyryl-CoA epimerase / enoyl-CoA isomerase: fadB.
24. 3-Oxohexanoyl-CoA <=> Butanoyl-CoA + Acetyl-CoA. Acetyl-CoA + Butanoyl-CoA <=> CoA + 3-Oxohexanoyl-CoA (R01177, EC 2.3.1.16). Catalysed by acetyl-CoA acyltransferase: fadA, BF17_22655.
25. Butanoyl-CoA <=> Crotonoyl-CoA. Butanoyl-CoA + FAD <=> FADH2 + Crotonoyl-CoA (R01175, EC 1.3.99.-). Catalysed by acyl-CoA dehydrogenase: fadE.
26. Crotonoyl-CoA <=> (S)-3-Hydroxybutanoyl-CoA. (S)-3-Hydroxybutanoyl-CoA <=> Crotonoyl-CoA + H2O (R03026, EC 4.2.1.17). Catalysed by 3-hydroxyacyl-CoA dehydrogenase / enoyl-CoA hydratase / 3-hydroxybutyryl-CoA epimerase / enoyl-CoA isomerase: fadB.
27. (S)-3-Hydroxybutanoyl-CoA <=> Acetoacetyl-CoA. (S)-3-Hydroxybutanoyl-CoA + NAD+ <=> Acetoacetyl-CoA + NADH + H+ (R01975, EC 1.1.1.35). Catalysed by 3-hydroxyacyl-CoA dehydrogenase / enoyl-CoA hydratase / 3-hydroxybutyryl-CoA epimerase / enoyl-CoA isomerase: fadB.
28. Acetoacetyl-CoA <=> Acetyl-CoA. 2 Acetyl-CoA <=> CoA + Acetoacetyl-CoA (R00238, EC 2.3.1.16). Catalysed by acetyl-CoA acyltransferase: fadA, BF17_22655.

[Tetrahydrofolate biosynthesis, GTP => THF (module M00126, complete in this genome)]
1. GTP <=> Formamidopyrimidine nucleoside triphosphate. GTP + H2O <=> Formamidopyrimidine nucleoside triphosphate (R00428, EC 3.5.4.16). Catalysed by GTP cyclohydrolase IA: folE (BF17_16950).
2. Formamidopyrimidine nucleoside triphosphate <=> 2,5-Diaminopyrimidine nucleoside triphosphate. Formamidopyrimidine nucleoside triphosphate + H2O <=> 2,5-Diaminopyrimidine nucleoside triphosphate + Formate (R05046, EC 3.5.4.16). Catalysed by GTP cyclohydrolase IA: folE.
3. 2,5-Diaminopyrimidine nucleoside triphosphate <=> 2,5-Diamino-6-(5'-triphosphoryl-3',4'-trihydroxy-2'-oxopentyl)-amino-4-oxopyrimidine (R05048, EC 3.5.4.16). Catalysed by GTP cyclohydrolase IA: folE.
4. 2,5-Diamino-6-(5'-triphosphoryl-3',4'-trihydroxy-2'-oxopentyl)-amino-4-oxopyrimidine <=> 7,8-Dihydroneopterin 3'-triphosphate. 7,8-Dihydroneopterin 3'-triphosphate + H2O <=> 2,5-Diamino-6-(5'-triphosphoryl-3',4'-trihydroxy-2'-oxopentyl)-amino-4-oxopyrimidine (R04639, EC 3.5.4.16). Catalysed by GTP cyclohydrolase IA: folE.
5. 7,8-Dihydroneopterin 3'-triphosphate <=> Dihydroneopterin phosphate. 7,8-Dihydroneopterin 3'-triphosphate + H2O <=> Dihydroneopterin phosphate + Diphosphate (R04638, EC 3.6.1.67). Catalysed by dihydroneopterin triphosphate diphosphatase: nudB (BF17_19220).
6. Dihydroneopterin phosphate <=> 7,8-Dihydroneopterin. Reaction R04621. No gene is listed for this step.
Alternative to steps 5-6: 7,8-Dihydroneopterin 3'-triphosphate <=> 7,8-Dihydroneopterin. 7,8-Dihydroneopterin 3'-triphosphate + 3 H2O <=> 7,8-Dihydroneopterin + 3 Orthophosphate (R04620, EC 3.1.3.1). Catalysed by alkaline phosphatase: BF17_20170.
7. 7,8-Dihydroneopterin <=> 6-(Hydroxymethyl)-7,8-dihydropterin. 7,8-Dihydroneopterin <=> Glycolaldehyde + 6-(Hydroxymethyl)-7,8-dihydropterin (R03504, EC 4.1.2.25). Catalysed by 7,8-dihydroneopterin aldolase/epimerase/oxygenase: folB (BF17_04275).
8. 6-(Hydroxymethyl)-7,8-dihydropterin <=> 6-Hydroxymethyl-7,8-dihydropterin diphosphate. ATP + 6-(Hydroxymethyl)-7,8-dihydropterin <=> AMP + 6-Hydroxymethyl-7,8-dihydropterin diphosphate (R03503, EC 2.7.6.3). Catalysed by 2-amino-4-hydroxy-6-hydroxymethyldihydropteridine diphosphokinase: BF17_11950.
9. From the product of step 7: 6-(Hydroxymethyl)-7,8-dihydropterin <=> Dihydropteroate. 6-(Hydroxymethyl)-7,8-dihydropterin + 4-Aminobenzoate <=> Dihydropteroate + H2O (R03066, EC 2.5.1.15). Catalysed by dihydropteroate synthase: folP (BF17_10625).
10. From the product of step 8: 6-Hydroxymethyl-7,8-dihydropterin diphosphate <=> Dihydropteroate. 6-Hydroxymethyl-7,8-dihydropterin diphosphate + 4-Aminobenzoate <=> Diphosphate + Dihydropteroate (R03067, EC 2.5.1.15). Catalysed by dihydropteroate synthase: folP.
11. Dihydropteroate <=> Dihydrofolate. ATP + Dihydropteroate + L-Glutamate <=> ADP + Orthophosphate + Dihydrofolate (R02237, EC 6.3.2.12, 6.3.2.17). Catalysed by dihydrofolate synthase / folylpolyglutamate synthase: BF17_22530.
12. Dihydrofolate <=> Tetrahydrofolate. Tetrahydrofolate + NAD+ <=> Dihydrofolate + NADH + H+ (R00936, EC 1.5.1.3). Catalysed by dihydrofolate reductase: folA (BF17_11415). Alternatively: Tetrahydrofolate + NADP+ <=> Dihydrofolate + NADPH + H+ (R00939, EC 1.5.1.3). Catalysed by dihydrofolate reductase: folA.

[De novo purine biosynthesis, PRPP + glutamine => IMP (module M00048, complete in this genome)]
1. 5-Phospho-alpha-D-ribose 1-diphosphate + L-Glutamine <=> 5-Phosphoribosylamine. 5-Phosphoribosylamine + Diphosphate + L-Glutamate <=> L-Glutamine + 5-Phospho-alpha-D-ribose 1-diphosphate + H2O (R01072, EC 2.4.2.14). Catalysed by amidophosphoribosyltransferase: BF17_22515.
2. 5-Phosphoribosylamine <=> 5'-Phosphoribosylglycinamide. ATP + 5-Phosphoribosylamine + Glycine <=> ADP + Orthophosphate + 5'-Phosphoribosylglycinamide (R04144, EC 6.3.4.13). Catalysed by phosphoribosylamine---glycine ligase: BF17_09585.
3. 5'-Phosphoribosylglycinamide <=> 5'-Phosphoribosyl-N-formylglycinamide. 10-Formyltetrahydrofolate + 5'-Phosphoribosylglycinamide <=> Tetrahydrofolate + 5'-Phosphoribosyl-N-formylglycinamide (R04325, EC 2.1.2.2). Catalysed by phosphoribosylglycinamide formyltransferase 1: purN (BF17_23525). Alternatively: Formate + ATP + 5'-Phosphoribosylglycinamide <=> ADP + Orthophosphate + 5'-Phosphoribosyl-N-formylglycinamide (R06974, EC 6.3.1.21). Catalysed by phosphoribosylglycinamide formyltransferase 2: BF17_17495.
4. 5'-Phosphoribosyl-N-formylglycinamide <=> 2-(Formamido)-N1-(5'-phosphoribosyl)acetamidine. ATP + 5'-Phosphoribosyl-N-formylglycinamide + L-Glutamine + H2O <=> ADP + Orthophosphate + 2-(Formamido)-N1-(5'-phosphoribosyl)acetamidine + L-Glutamate (R04463, EC 6.3.5.3). Catalysed by phosphoribosylformylglycinamidine synthase: BF17_00785.
5. 2-(Formamido)-N1-(5'-phosphoribosyl)acetamidine <=> Aminoimidazole ribotide. ATP + 2-(Formamido)-N1-(5'-phosphoribosyl)acetamidine <=> ADP + Orthophosphate + Aminoimidazole ribotide (R04208, EC 6.3.3.1). Catalysed by phosphoribosylformylglycinamidine cyclo-ligase: BF17_23520.
6. Aminoimidazole ribotide <=> 5-Carboxyamino-1-(5-phospho-D-ribosyl)imidazole. ATP + Aminoimidazole ribotide + HCO3- <=> ADP + Orthophosphate + 5-Carboxyamino-1-(5-phospho-D-ribosyl)imidazole (R07404, EC 6.3.4.18). Catalysed by 5-(carboxyamino)imidazole ribonucleotide synthase: BF17_13595.
7. 5-Carboxyamino-1-(5-phospho-D-ribosyl)imidazole <=> 1-(5-Phospho-D-ribosyl)-5-amino-4-imidazolecarboxylate (R07405, EC 5.4.99.18). Catalysed by 5-(carboxyamino)imidazole ribonucleotide mutase: purE (BF17_13600).
8. 1-(5-Phospho-D-ribosyl)-5-amino-4-imidazolecarboxylate <=> 1-(5'-Phosphoribosyl)-5-amino-4-(N-succinocarboxamide)-imidazole. ATP + 1-(5-Phospho-D-ribosyl)-5-amino-4-imidazolecarboxylate + L-Aspartate <=> ADP + Orthophosphate + 1-(5'-Phosphoribosyl)-5-amino-4-(N-succinocarboxamide)-imidazole (R04591, EC 6.3.2.6). Catalysed by phosphoribosylaminoimidazole-succinocarboxamide synthase: BF17_23440.
9. 1-(5'-Phosphoribosyl)-5-amino-4-(N-succinocarboxamide)-imidazole <=> 1-(5'-Phosphoribosyl)-5-amino-4-imidazolecarboxamide. 1-(5'-Phosphoribosyl)-5-amino-4-(N-succinocarboxamide)-imidazole <=> Fumarate + 1-(5'-Phosphoribosyl)-5-amino-4-imidazolecarboxamide (R04559, EC 4.3.2.2). Catalysed by adenylosuccinate lyase: BF17_21590.
10. 1-(5'-Phosphoribosyl)-5-amino-4-imidazolecarboxamide <=> 1-(5'-Phosphoribosyl)-5-formamido-4-imidazolecarboxamide. 10-Formyltetrahydrofolate + 1-(5'-Phosphoribosyl)-5-amino-4-imidazolecarboxamide <=> Tetrahydrofolate + 1-(5'-Phosphoribosyl)-5-formamido-4-imidazolecarboxamide (R04560, EC 2.1.2.3). Catalysed by phosphoribosylaminoimidazolecarboxamide formyltransferase / IMP cyclohydrolase: BF17_09590.
11. 1-(5'-Phosphoribosyl)-5-formamido-4-imidazolecarboxamide <=> IMP. IMP + H2O <=> 1-(5'-Phosphoribosyl)-5-formamido-4-imidazolecarboxamide (R01127, EC 3.5.4.10). Catalysed by phosphoribosylaminoimidazolecarboxamide formyltransferase / IMP cyclohydrolase: BF17_09590.

[Pentose phosphate pathway (Pentose phosphate cycle) (module M00004, complete in this genome)]
1. beta-D-Glucose 6-phosphate <=> D-Glucono-1,5-lactone 6-phosphate. beta-D-Glucose 6-phosphate + NADP+ <=> D-Glucono-1,5-lactone 6-phosphate + NADPH + H+ (R02736, EC 1.1.1.363, 1.1.1.49). Catalysed by glucose-6-phosphate 1-dehydrogenase: BF17_19280. Alternatively: beta-D-Glucose 6-phosphate + NAD+ <=> D-Glucono-1,5-lactone 6-phosphate + NADH + H+ (R10907, EC 1.1.1.363). Catalysed by glucose-6-phosphate 1-dehydrogenase: BF17_19280.
2. D-Glucono-1,5-lactone 6-phosphate <=> 6-Phospho-D-gluconate. D-Glucono-1,5-lactone 6-phosphate + H2O <=> 6-Phospho-D-gluconate (R02035, EC 3.1.1.31). Catalysed by 6-phosphogluconolactonase: BF17_14795.
3. 6-Phospho-D-gluconate <=> D-Ribulose 5-phosphate. 6-Phospho-D-gluconate + NADP+ <=> D-Ribulose 5-phosphate + CO2 + NADPH + H+ (R01528, EC 1.1.1.44). Catalysed by 6-phosphogluconate dehydrogenase: BF17_17120. Alternatively: 6-Phospho-D-gluconate + NAD+ <=> D-Ribulose 5-phosphate + CO2 + NADH + H+ (R10221, EC 1.1.1.343). Catalysed by 6-phosphogluconate dehydrogenase: BF17_17120.
4. D-Ribulose 5-phosphate <=> D-Xylulose 5-phosphate (R01529, EC 5.1.3.1). Catalysed by ribulose-phosphate 3-epimerase: BF17_06580.
5. From the product of step 3: D-Ribulose 5-phosphate <=> D-Ribose 5-phosphate. D-Ribose 5-phosphate <=> D-Ribulose 5-phosphate (R01056, EC 5.3.1.6). Catalysed by ribose 5-phosphate isomerase A: BF17_02255, BF17_15615; ribose 5-phosphate isomerase B: BF17_12240.
6. D-Ribose 5-phosphate + D-Xylulose 5-phosphate <=> Sedoheptulose 7-phosphate + D-Glyceraldehyde 3-phosphate. Sedoheptulose 7-phosphate + D-Glyceraldehyde 3-phosphate <=> D-Ribose 5-phosphate + D-Xylulose 5-phosphate (R01641, EC 2.2.1.1). Catalysed by transketolase: BF17_02295, BF17_12430, BF17_12435.
7. Sedoheptulose 7-phosphate + D-Glyceraldehyde 3-phosphate <=> D-Erythrose 4-phosphate + D-Fructose 6-phosphate (R08575, EC 2.2.1.2). Catalysed by transaldolase: BF17_11310.
8. D-Erythrose 4-phosphate + D-Xylulose 5-phosphate <=> D-Fructose 6-phosphate + D-Glyceraldehyde 3-phosphate. D-Fructose 6-phosphate + D-Glyceraldehyde 3-phosphate <=> D-Erythrose 4-phosphate + D-Xylulose 5-phosphate (R01067, EC 2.2.1.1). Catalysed by transketolase: BF17_02295, BF17_12430, BF17_12435.
9. D-Fructose 6-phosphate <=> alpha-D-Glucose 6-phosphate. alpha-D-Glucose 6-phosphate <=> D-Fructose 6-phosphate (R13199, EC 5.3.1.9). Catalysed by glucose-6-phosphate isomerase: pgi (BF17_05930).
10. alpha-D-Glucose 6-phosphate <=> beta-D-Glucose 6-phosphate (R02739, EC 5.1.3.15, 5.3.1.9). Catalysed by glucose-6-phosphate 1-epimerase: BF17_19455; glucose-6-phosphate isomerase: pgi.

[Citrate cycle (TCA cycle, Krebs cycle) (module M00009, complete in this genome)]
1. Acetyl-CoA + Oxaloacetate <=> Citrate. Citrate + CoA <=> Acetyl-CoA + H2O + Oxaloacetate (R00351, EC 2.3.3.1). Catalysed by citrate synthase: gltA (BF17_14560).
2. Citrate <=> Isocitrate. Citrate <=> cis-Aconitate + H2O (R01325, EC 4.2.1.3). Catalysed by aconitate hydratase: BF17_19760; aconitate hydratase 2 / 2-methylisocitrate dehydratase: BF17_11860. Then: Isocitrate <=> cis-Aconitate + H2O (R01900, EC 4.2.1.3). Catalysed by aconitate hydratase: BF17_19760; aconitate hydratase 2 / 2-methylisocitrate dehydratase: BF17_11860. Alternatively: Citrate <=> Isocitrate (R01324, EC 4.2.1.3). Catalysed by aconitate hydratase: BF17_19760; aconitate hydratase 2 / 2-methylisocitrate dehydratase: BF17_11860.
3. Isocitrate <=> 2-Oxoglutarate. Isocitrate + NADP+ <=> Oxalosuccinate + NADPH + H+ (R01899, EC 1.1.1.42). Catalysed by isocitrate dehydrogenase: BF17_21565. Then: Oxalosuccinate <=> 2-Oxoglutarate + CO2 (R00268, EC 1.1.1.42). Catalysed by isocitrate dehydrogenase: BF17_21565. Alternatively: Isocitrate + NADP+ <=> 2-Oxoglutarate + CO2 + NADPH + H+ (R00267, EC 1.1.1.42). Catalysed by isocitrate dehydrogenase: BF17_21565.
4. 2-Oxoglutarate + Enzyme N6-(lipoyl)lysine => [Dihydrolipoyllysine-residue succinyltransferase] S-succinyldihydrolipoyllysine. 2-Oxoglutarate + Thiamin diphosphate <=> 3-Carboxy-1-hydroxypropyl-ThPP + CO2 (R00621, EC 1.2.4.2). Catalysed by 2-oxoglutarate dehydrogenase E1 component: BF17_14585. Then: 3-Carboxy-1-hydroxypropyl-ThPP + Enzyme N6-(lipoyl)lysine <=> [Dihydrolipoyllysine-residue succinyltransferase] S-succinyldihydrolipoyllysine + Thiamin diphosphate (R03316, EC 1.2.4.2). Catalysed by 2-oxoglutarate dehydrogenase E1 component: BF17_14585. Alternatively: 2-Oxoglutarate + Enzyme N6-(lipoyl)lysine <=> [Dihydrolipoyllysine-residue succinyltransferase] S-succinyldihydrolipoyllysine + CO2 (R01700, EC 1.2.4.2). Catalysed by 2-oxoglutarate dehydrogenase E1 component: BF17_14585.
5. [Dihydrolipoyllysine-residue succinyltransferase] S-succinyldihydrolipoyllysine => Succinyl-CoA + Enzyme N6-(dihydrolipoyl)lysine. Succinyl-CoA + Enzyme N6-(dihydrolipoyl)lysine <=> CoA + [Dihydrolipoyllysine-residue succinyltransferase] S-succinyldihydrolipoyllysine (R02570, EC 2.3.1.61). Catalysed by 2-oxoglutarate dehydrogenase E2 component (dihydrolipoamide succinyltransferase): BF17_14590.
6. Enzyme N6-(dihydrolipoyl)lysine <=> Enzyme N6-(lipoyl)lysine. Enzyme N6-(dihydrolipoyl)lysine + NAD+ <=> Enzyme N6-(lipoyl)lysine + NADH + H+ (R07618, EC 1.8.1.4). Catalysed by dihydrolipoyl dehydrogenase: BF17_08545, BF17_11855.
